529507.6 (emmamglass/ProbioticsAndWomensHealth): Cyanoamino acid metabolism
Organism: Proteus mirabilis HI4320
5 reactions and 4 genes.
The model file names no subsystems; reactions are grouped by the subsystem or pathway that their identifiers have in BiGG, VMH, KEGG or MetaCyc, so a group may be only a fragment of its pathway.
The model names genes by KEGG entries, such as pmr:PMI0072. These are probably homologs, not this organism's own genes.

1. (5-Glutamyl)-peptide:amino-acid 5-glutamyltransferase (rxn02791_c), EC 2.3.2.2
   L-3-Cyanoalanine + L-Glutamate <-> gamma-Glutamyl-beta-cyanoalanine + H2O  (cytosol)
   Genes: pmr:PMI0072

2. alpha-Aminopropiononitrile aminohydrolase (rxn15410_c), EC 3.5.5.1
   alpha-Aminopropiononitrile + 2 H2O + H+ <-> NH3 + D-Alanine  (cytosol)
   Genes: pat:Patl_0189

3. gamma-Amino-gamma-cyanobutanoate aminohydrolase (rxn15274_c), EC 3.5.5.1
   4-Amino-4-cyanobutanoic acid + 2 H2O <-> NH3 + D-Glutamate  (cytosol)
   Genes: pat:Patl_0189

4. (R)-Prunasin beta-D-glucohydrolase (rxn15343_c), EC 3.2.1.118
   H2O + (R)-Prunasin <-> Mandelonitrile + ALPHA-D-GLUCOSE  (cytosol)
   Genes: noa:BKM31_32915 or now:GBF35_11770

5. amygdalin beta-glucosidase (rxn15387_c), EC 3.2.1.117
   (R)-Prunasin + ALPHA-D-GLUCOSE <-> (R)-Amygdalin + H2O  (cytosol)
   Genes: noa:BKM31_32915 or now:GBF35_11770